One subsystem of Path2Models BMID000000140939, a genome-scale metabolic model of Lactobacillus johnsonii (strain CNCM I-12250 / La1 / NCC 533): 2 reactions and 3 genes.
The model assigns no subsystems; reactions are grouped by the KEGG pathway of their KEGG reaction, so a group may be only a fragment of its pathway. Arrows are two-way because the pipeline did not curate directions.

reaction | equation | compartment | EC | gene rule | PMID
acetaldehyde:NAD+ oxidoreductase (CoA-acetylating) | H(+) + NADH(2-) + acetyl-CoA(4-) ⇌ CoA + acetaldehyde + NAD(+) | intracellular | 1.2.1.10 | LJ1766 or MetaCyc_GJN3_1590_MONOMER | -
2-Hydroxy-5-methyl-cis,cis-muconate 2-Oxo-5-methyl-cis-muconate isomerase | 2-Hydroxy-5-methyl-cis,cis-muconate ⇌ 5-methyl-2-oxo-3-hexene-1,6-dioate | intracellular | 5.3.2.- | LJ1560b | -

Subsystem: Xylene degradation